# Valine, leucine and isoleucine degradation - Roseateles sp. L2-2
KEGG pathway rog00280
Organism: Roseateles sp. L2-2 (Prokaryotes > Bacteria > Betaproteobacteria > Roseateles)
The steps and any description are KEGG's general ones. This genome's genes are matched to them by orthology.
Only part of this genome's gene assignments is listed here.
Class: Metabolism > Amino acid metabolism

Reactions
* Enzyme N6-(dihydrolipoyl)lysine => Enzyme N6-(lipoyl)lysine. Enzyme N6-(dihydrolipoyl)lysine + NAD+ <=> Enzyme N6-(lipoyl)lysine + NADH + H+ (R07618, EC 1.8.1.4). Catalysed by dihydrolipoyl dehydrogenase: lpdA (ACQZ13_09700), lpdA (ACQZ13_22680).
* (S)-2-Methylbutanoyl-CoA => 2-Methylbut-2-enoyl-CoA. (S)-2-Methylbutanoyl-CoA + Acceptor <=> 2-Methylbut-2-enoyl-CoA + Reduced acceptor (R03172, EC 1.3.8.1). Catalysed by butyryl-CoA dehydrogenase: ACQZ13_05245.
* 2-Methylacetoacetyl-CoA => Propanoyl-CoA + Acetyl-CoA. Propanoyl-CoA + Acetyl-CoA <=> CoA + 2-Methylacetoacetyl-CoA (R00927, EC 2.3.1.16). Catalysed by acetyl-CoA acyltransferase: ACQZ13_24200.
* Acetyl-CoA <=> Acetoacetyl-CoA. 2 Acetyl-CoA <=> CoA + Acetoacetyl-CoA (R00238, EC 2.3.1.16). Catalysed by acetyl-CoA acyltransferase: ACQZ13_24200.
* 2-Methylpropanoyl-CoA => 2-Methylprop-2-enoyl-CoA. 2-Methylpropanoyl-CoA + Acceptor <=> 2-Methylprop-2-enoyl-CoA + Reduced acceptor (R02661, EC 1.3.8.1). Catalysed by butyryl-CoA dehydrogenase: ACQZ13_05245.
* (S)-3-Hydroxyisobutyrate <=> (S)-Methylmalonate semialdehyde. (S)-3-Hydroxyisobutyrate + NAD+ <=> (S)-Methylmalonate semialdehyde + NADH + H+ (R05066, EC 1.1.1.31). Catalysed by 3-hydroxyisobutyrate dehydrogenase: mmsB (ACQZ13_04405).
* L-3-Aminoisobutanoate <=> (S)-Methylmalonate semialdehyde. L-Alanine + (S)-Methylmalonate semialdehyde <=> Pyruvate + L-3-Aminoisobutanoate (R04187, EC 2.6.1.18). Catalysed by beta-alanine--pyruvate transaminase: ACQZ13_19900.
